SRR9219865.asm1 (Gibbons-Lab/2021_microbiome_course_data): Galactose metabolism
Organism: an organism or community that the file does not name
4 reactions and 3 genes.
The model file names no subsystems; reactions are grouped by the subsystem or pathway that their identifiers have in BiGG, VMH, KEGG or MetaCyc, so a group may be only a fragment of its pathway.

1. Galactose-6-phosphate isomerase (GAL6PI)
   D-Galactose 6-phosphate <-> D-Tagatose 6-phosphate  (cytosol)
   Genes: k141_201_110

2. CT6PT
   CTP + D-Tagatose 6-phosphate -> CDP + H+ + D-Tagatose 1,6-biphosphate  (cytosol)
   Genes: k141_418_18

3. UT6PT
   D-Tagatose 6-phosphate + UTP -> H+ + D-Tagatose 1,6-biphosphate + UDP  (cytosol)
   Genes: k141_418_18

4. Galactose 1 phosphate uridylyltransferase (GALT), EC 2.7.7.10, 2.7.7.64
   Alpha-D-Galactose 1-phosphate + H+ + UTP <-> Diphosphate + UDPgalactose  (cytosol)
   Genes: k141_1421_125

Genes: k141_418_18, k141_201_110, k141_1421_125